One subsystem of bin_101 (msysbio/microbetag), a genome-scale metabolic model of an organism or community that the file does not name: 13 reactions and 8 genes.
The model file names no subsystems; reactions are grouped by the subsystem or pathway that their identifiers have in BiGG, VMH, KEGG or MetaCyc, so a group may be only a fragment of its pathway.

1. ATP synthase (four protons for one ATP) (periplasm), EC 3.6.3.14
   ADP [cytosol] + 4 H+ [periplasm] + Phosphate [cytosol] <=> ATP [cytosol] + H2O [cytosol] + 3 H+ [cytosol]
   Genes: c_000000019362_8

2. Calcium transport via ABC system, EC 3.6.3.8
   ATP [cytosol] + Calcium [extracellular space] + H2O [cytosol] => ADP [cytosol] + Calcium [cytosol] + H+ [cytosol] + Phosphate [cytosol]
   Genes: c_000000031733_16

3. Cytochrome oxidase bo3 (ubiquinol-8: 4 protons) (periplasm)
   4 H+ [cytosol] + 0.5 O2 [cytosol] + Ubiquinol-8 [cytosol] => H2O [cytosol] + 4 H+ [periplasm] + Ubiquinone-8 [cytosol]

4. Glucose dehydrogenase (ubiquinone-8 as acceptor) (periplasm)
   D-Glucose [periplasm] + H2O [periplasm] + Ubiquinone-8 [cytosol] => D-Gluconate [periplasm] + H+ [periplasm] + Ubiquinol-8 [cytosol]
   Genes: c_000000053015_9

5. Hydrogenase (ubiquinone-8: 2 protons) (periplasm)
   Hydrogen [cytosol] + 2 H+ [cytosol] + Ubiquinone-8 [cytosol] => 2 H+ [periplasm] + Ubiquinol-8 [cytosol]
   Genes: c_000000001749_38

6. Succinate dehydrogenase (irreversible)
   Ubiquinone-8 + Succinate => Fumarate + Ubiquinol-8  (cytosol)
   Genes: c_000000002415_32

7. Tetrathionate Dehydrogenase ubiquinone 8  periplasm
   Ubiquinol-8 [cytosol] + Tetrathionate [periplasm] => 2 H+ [periplasm] + Ubiquinone-8 [cytosol] + 2 Thiosulfate [periplasm]

8. Thiosulfate Dehydrogenase menaquinone 8  periplasm
   2 H+ [periplasm] + Menaquinol 8 [cytosol] + Thiosulfate [periplasm] => Hydrogen sulfide [periplasm] + 2 H+ [cytosol] + Menaquinone 8 [cytosol] + Sulfite [periplasm]
   Genes: c_000000034260_6

9. NADPH Quinone Reductase (Menaquinone-8)
   H+ + Menaquinone 8 + NADPH => Menaquinol 8 + NADP+  (cytosol)
   Genes: c_000000315891_2

10. Thiosulfate Dehydrogenase Demethylmenaquinol 8  periplasm
   2-Demethylmenaquinol 8 [cytosol] + 2 H+ [periplasm] + Thiosulfate [periplasm] => 2-Demethylmenaquinone 8 [cytosol] + Hydrogen sulfide [periplasm] + 2 H+ [cytosol] + Sulfite [periplasm]
   Genes: c_000000034260_6

11. NADH dehydrogenase (demethylmenaquinone-8 & 3 protons) (periplasm), EC 1.6.5.3
   2-Demethylmenaquinone 8 [cytosol] + 4 H+ [cytosol] + NADH [cytosol] => 2-Demethylmenaquinol 8 [cytosol] + 3 H+ [periplasm] + NAD+ [cytosol]

12. Thiosulfate Dehydrogenase ubiquinone 8  periplasm
   2 H+ [periplasm] + Ubiquinol-8 [cytosol] + Thiosulfate [periplasm] => Hydrogen sulfide [periplasm] + 2 H+ [cytosol] + Ubiquinone-8 [cytosol] + Sulfite [periplasm]
   Genes: c_000000034260_6

13. Thioredoxin reductase (NADPH), EC 1.6.4.5, 1.8.1.9
   H+ + NADPH + Oxidized thioredoxin => NADP+ + Reduced thioredoxin  (cytosol)
   Genes: c_000000005852_44

Genes: c_000000019362_8, c_000000031733_16, c_000000053015_9, c_000000001749_38, c_000000315891_2, c_000000002415_32, c_000000005852_44, c_000000034260_6

Subsystem: Oxidative Phosphorylation